YL27 (AGStecher/OMM12-Resource): pyrimidine deoxyribonucleotides de novo biosynthesis IV
Organism: an organism or community that the file does not name
20 reactions and 3 genes.

1. ATP phosphohydrolase (protein-secreting), EC 7.1.2.2, 3.6.3.14
   H2O + ATP -> H+ + ADP + Phosphate  (cytosol)
   Genes: QQR08470_1 and QQR08475_1
   KEGG R00086; MetaNetX MNXR96131

2. ATP:2'-deoxy-5-hydroxymethylcytidine-5'-diphosphate phosphotransferase, EC 2.7.4.6
   ATP + 2'-Deoxy-5-hydroxymethylcytidine-5'-diphosphate <-> ADP + 2'-Deoxy-5-hydroxymethylcytidine-5'-triphosphate  (cytosol)
   KEGG R00139; MetaNetX MNXR106405

3. ATP:UDP phosphotransferase, EC 2.7.4.6
   ATP + UDP <-> ADP + UTP  (cytosol)
   KEGG R00156; MetaNetX MNXR101935

4. ATP:GDP phosphotransferase, EC 2.7.4.6
   ATP + GDP <-> ADP + GTP  (cytosol)
   KEGG R00330; MetaNetX MNXR96119

5. ATP:nucleoside-diphosphate phosphotransferase, EC 2.7.4.6
   ATP + NDP <-> ADP + NTP  (cytosol)
   KEGG R00331; MetaNetX MNXR106478

6. ATP:CDP phosphotransferase, EC 2.7.4.6
   ATP + CDP <-> ADP + CTP  (cytosol)
   KEGG R00570; MetaNetX MNXR101936

7. ATP:IDP phosphotransferase, EC 2.7.4.6
   ATP + IDP <-> ADP + ITP  (cytosol)
   KEGG R00722; MetaNetX MNXR101941

8. ATP:dTDP phosphotransferase, EC 2.7.4.6
   ATP + dTDP <-> ADP + TTP  (cytosol)
   KEGG R02093; MetaNetX MNXR101937

9. 5,10-Methylenetetrahydrofolate:dUMP C-methyltransferase, EC 2.1.1.45
   5-10-Methylenetetrahydrofolate + dUMP -> Dihydrofolate + dTMP  (cytosol)
   Genes: QQR08280_1
   KEGG R02101; MetaNetX MNXR104889

10. TMDSf, EC 2.1.1.45
   5-10-Methylenetetrahydrofolate + dUMP + FMNH2 <-> H+ + FMN + Tetrahydrofolate + dTMP  (cytosol)
   Genes: QQR08280_1

11. ATP:dIDP phosphotransferase, EC 2.7.4.6
   ATP + dIDP <-> ADP + dITP  (cytosol)
   KEGG R03530; MetaNetX MNXR101934

12. ATP:dADP phosphotransferase, EC 2.7.4.6
   ATP + dADP <-> ADP + dATP  (cytosol)
   KEGG R01137; MetaNetX MNXR101940

13. ATP:dGDP phosphotransferase, EC 2.7.4.6
   ATP + dGDP <-> ADP + dGTP  (cytosol)
   KEGG R01857; MetaNetX MNXR96118

14. ATP:dCDP phosphotransferase, EC 2.7.4.6
   ATP + dCDP <-> ADP + dCTP  (cytosol)
   KEGG R02326; MetaNetX MNXR101939

15. ATP:dUDP phosphotransferase, EC 2.7.4.6
   ATP + dUDP <-> ADP + dUTP  (cytosol)
   KEGG R02331; MetaNetX MNXR101938

16. 2'-Deoxyadenosine 5'-diphosphate:oxidized-thioredoxin 2'-oxidoreductase, EC 1.17.4.1
   ADP + trdrd -> H2O + dADP + trdox  (cytosol)
   KEGG R02017; MetaNetX MNXR104060

17. 2'-Deoxyribonucleoside diphosphate:oxidized-thioredoxin 2'-oxidoreductase, EC 1.17.4.1
   H2O + trdox + 2'-Deoxyribonucleoside diphosphate <-> trdrd + Ribonucleoside diphosphate  (cytosol)
   KEGG R04294; MetaNetX MNXR108790

18. 2'-Deoxyguanosine 5'-diphosphate:oxidized-thioredoxin 2'-oxidoreductase, EC 1.17.4.1
   GDP + trdrd -> H2O + dGDP + trdox  (cytosol)
   KEGG R02019; MetaNetX MNXR104062

19. 2'-Deoxyuridine 5'-diphosphate:oxidized-thioredoxin 2'-oxidoreductase, EC 1.17.4.1
   UDP + trdrd -> H2O + dUDP + trdox  (cytosol)
   KEGG R02018; MetaNetX MNXR104066

20. 2'-Deoxycytidine diphosphate:oxidized-thioredoxin 2'-oxidoreductase, EC 1.17.4.1
   CDP + trdrd -> H2O + dCDP + trdox  (cytosol)
   KEGG R02024; MetaNetX MNXR104064

Genes: QQR08470_1, QQR08475_1, QQR08280_1